glycine betaine degradation II (mammalian) in an organism or community that the file does not name
Subsystem of filtered-Reactions.tbl (DriesClose/Validation-PaRMMoSaHN), a genome-scale metabolic model of an organism or community that the file does not name. It holds 3 reactions and 2 genes.

reaction | equation | compartment | EC | gene rule | PMID
rxn02028_c0: Trimethylaminoacetate:L-homosysteine S-methyltransferase | Homocysteine + BET -> L-Methionine + Dimethylglycine | cytosol | 2.1.1.5 | KMAKEL_18180 | -
rxn00692_c0: 5,10-Methylenetetrahydrofolate:glycine hydroxymethyltransferase | H2O + Glycine + 5-10-Methylenetetrahydrofolate <-> L-Serine + Tetrahydrofolate | cytosol | 2.1.2.1 | KMAKEL_02910 | -
rxn15964_c0: 5,10-methylenetetrahydromethanopterin:glycine hydroxymethyltransferase | L-Serine + H4MPT -> H2O + Glycine + 5,10-Methylenetetrahydromethanopterin | cytosol | 2.1.2.1 | KMAKEL_02910 | - Closed in the default model.